Yersinia pestis CO92 SEED model (ModelSEED/ProjectNotebooks): Formaldehyde assimilation: Ribulose monophosphate pathway
Organism: Yersinia pestis CO92
10 reactions and 9 genes.

reaction | equation | compartment | EC | gene rule | PMID
rxn00558: D-Glucose-6-phosphate ketol-isomerase | D-glucose-6-phosphate ⇌ D-fructose-6-phosphate | cytosol | 5.3.1.9 | peg.3685 | -
rxn00555: L-Glutamine:D-fructose-6-phosphate aminotransferase (hexose | L-Glutamine + D-fructose-6-phosphate ⇌ L-Glutamate + D-Glucosamine phosphate | cytosol | 2.6.1.16 | peg.4055 | -
rxn00552: D-Glucosamine-6-phosphate ketol-isomerase(deaminating) | H2O + D-Glucosamine phosphate → NH3 + D-fructose-6-phosphate | cytosol | 3.5.99.6 | peg.2669 | -
rxn02380: beta-D-Glucose 6-phosphate ketol-isomerase | beta-D-Glucose 6-phosphate ⇌ D-fructose-6-phosphate | cytosol | 5.3.1.9 | peg.3685 | -
rxn00604: D-Glucose-6-phosphate:NADP+ 1-oxoreductase | NADP + D-glucose-6-phosphate ⇌ NADPH + H+ + 6-phospho-D-glucono-1-5-lactone | cytosol | 1.1.1.49 | peg.2134 | -
rxn01476: 6-Phospho-D-glucono-1,5-lactone lactonohydrolase | H2O + 6-phospho-D-glucono-1-5-lactone ⇌ H+ + 6-Phospho-D-gluconate | cytosol | 3.1.1.31 | peg.1274 | -
rxn01477: 6-Phospho-D-gluconate hydro-lyase | 6-Phospho-D-gluconate → H2O + 2-Keto-3-deoxy-6-phosphogluconate | cytosol | 4.2.1.12 | peg.2580 | -
rxn03884: 2-dehydro-3-deoxy-D-gluconate-6-phosphate | 2-Keto-3-deoxy-6-phosphogluconate ⇌ Pyruvate + Glyceraldehyde3-phosphate | cytosol | 4.1.2.14 | peg.2135 | -
rxn00786: D-Fructose-1,6-bisphosphate D-glyceraldehyde-3-phosphate-lyase | D-fructose-1,6-bisphosphate ⇌ Glycerone-phosphate + Glyceraldehyde3-phosphate | cytosol | 4.1.2.13 | peg.1054 | -
rxn01115: 6-Phospho-D-gluconate:NADP+ 2-oxidoreductase (decarboxylating) | NADP + 6-Phospho-D-gluconate → NADPH + CO2 + D-Ribulose5-phosphate | cytosol | 1.1.1.44 | peg.1643 | -